Glutamate metabolism in Ruminococcus gauvreauii DSM 19829
Subsystem of AGORA 1.03 Ruminococcus gauvreauii DSM 19829, a genome-scale metabolic model of Ruminococcus gauvreauii DSM 19829. It holds 9 reactions and 17 genes.

reaction | equation | compartment | EC | gene rule | PMID
ABTAr: 4-aminobutyrate transaminase | 4-Aminobutanoate + 2-Oxoglutarate <=> L-glutamate(1-) + Succinic semialdehyde | cytosol | - | g.207264.CDS.1484 | -
GLNS: Glutamine Synthetase | ATP + L-glutamate(1-) + Ammonium => ADP + L-glutamine + H+ + phosphate | cytosol | 6.3.1.2 | g.207264.CDS.1099 or (g.207264.CDS.2934 or g.207264.CDS.495) | -
GLUN: glutaminase | L-glutamine + H2O => L-glutamate(1-) + Ammonium | cytosol | 1.4.1.13, 1.4.7.1, 3.5.1.2 | g.207264.CDS.1945 | -
GLUDC: Glutamate Decarboxylase | L-glutamate(1-) + H+ => 4-Aminobutanoate + CO2 | cytosol | 4.1.1.15 | g.207264.CDS.3432 or g.207264.CDS.2649 | -
GLUDxi: glutamate dehydrogenase (NAD) | L-glutamate(1-) + H2O + NAD+ => 2-Oxoglutarate + H+ + NADH + Ammonium | cytosol | 1.4.1.2, 1.4.1.3, 1.4.1.4 | g.207264.CDS.3017 or g.207264.CDS.3536 | -
ALATA_D: D-alanine transaminase | 2-Oxoglutarate + D-alanine <=> D-Glutamate + pyruvate | cytosol | 2.6.1.21 | g.207264.CDS.110 | -
GLUR: glutamate racemase | D-Glutamate <=> L-glutamate(1-) | cytosol | 5.1.1.3 | g.207264.CDS.552 or g.207264.CDS.274 | -
GLUDy: glutamate dehydrogenase (NADP) | L-glutamate(1-) + H2O + NADP+ <=> 2-Oxoglutarate + H+ + NADPH + Ammonium | cytosol | 1.4.1.13, 1.4.1.3, 1.4.1.4 | g.207264.CDS.1237 or g.207264.CDS.3017 or g.207264.CDS.3536 | -
GLUOX: L-Glutamate:NADP+ oxidoreductase (transaminating) | 2 L-glutamate(1-) + NADP+ <=> 2-Oxoglutarate + L-glutamine + H+ + NADPH | cytosol | - | g.207264.CDS.1170 and (g.207264.CDS.578 or g.207264.CDS.1377 or g.207264.CDS.2258) | -